One subsystem of MegaModel for ASV01255;seqs=8684;samples=88 from 1 members (ModelSEED/MicrobiomeNotebooks), a genome-scale metabolic model of an organism or community that the file does not name: 5 reactions and 14 genes.
The model file names no subsystems; reactions are grouped by the subsystem or pathway that their identifiers have in BiGG, VMH, KEGG or MetaCyc, so a group may be only a fragment of its pathway.

1. 1,4-beta-D-Glucan glucohydrolase, EC 3.2.1.21
   cellobiose + H2O → 2 D-glucose  (cytosol)
   Genes: NSB1T_RS20395 or NSB1T_RS22090 or NSB1T_RS21790 or NSB1T_RS16660 or NSB1T_RS22165 or NSB1T_RS17775 or NSB1T_RS25470 or NSB1T_RS16685 or NSB1T_RS28620 or NSB1T_RS18775 or NSB1T_RS23635

2. beta-glucosidase (methyl-alpha-D-glucoside), EC 3.2.1.21
   alpha-Methyl-D-glucoside + H2O ⇌ methanol + D-glucose  (cytosol)
   Genes: NSB1T_RS20395 or NSB1T_RS21790 or NSB1T_RS22090 or NSB1T_RS16660 or NSB1T_RS17775 or NSB1T_RS22165 or NSB1T_RS16685 or NSB1T_RS25470 or NSB1T_RS28620 or NSB1T_RS23635 or NSB1T_RS18775

3. beta-glucosidase, EC 3.2.1.21
   beta-Methylglucoside + H2O ⇌ D-glucose + methanol  (cytosol)
   Genes: NSB1T_RS16660 or NSB1T_RS17775 or NSB1T_RS22165 or NSB1T_RS20395 or NSB1T_RS22090 or NSB1T_RS21790 or NSB1T_RS23635 or NSB1T_RS18775 or NSB1T_RS25470 or NSB1T_RS16685 or NSB1T_RS28620

4. Glucose-1-phosphate cytidylyltransferase (EC 2.7.7.33)
   D-Glucose 1-phosphate + CTP + H+ ⇌ CDPglucose + Diphosphate  (cytosol)
   Genes: NSB1T_RS18140

5. Alpha-Glucosidase, EC 3.2.1.20
   H2O + Maltose → 2 D-glucose  (cytosol)
   Genes: NSB1T_RS19620 or NSB1T_RS19285

Genes: NSB1T_RS20395, NSB1T_RS22090, NSB1T_RS21790, NSB1T_RS16660, NSB1T_RS22165, NSB1T_RS17775, NSB1T_RS25470, NSB1T_RS16685, NSB1T_RS28620, NSB1T_RS18775, NSB1T_RS23635, NSB1T_RS18140, NSB1T_RS19620, NSB1T_RS19285

Subsystem: Starch and sucrose metabolism